One subsystem of Gut microbiome atlas model msp_0266, a genome-scale metabolic model of Fusobacterium ulcerans (metagenomic species pangenome msp_0266): 5 reactions.
The model file names no subsystems; reactions are grouped by the subsystem or pathway that their identifiers have in BiGG, VMH, KEGG or MetaCyc, so a group may be only a fragment of its pathway.

reaction | equation | compartment | EC | gene rule | PMID
4-Nitrophenyl phosphate phosphohydrolase | H2O + 4-Nitrophenyl phosphate → Phosphate + H+ + PNP | cytosol | 3.1.3.1, 3.1.3.2, 3.1.3.41 | - | -
NADPH:p-benzoquinone oxidoreductase | NADPH + H+ + Chinone → NADP + Quinol | cytosol | 1.6.5.6, 1.6.5.2 | - | -
Acylamide aminohydrolase | H2O + Benzamide → NH3 + Benzoate | cytosol | 3.5.1.4 | - | -
Nitrile aminohydrolase | 2 H2O + Cyanobenzene ⇌ NH3 + Benzoate | cytosol | 3.5.5.1 | - | -
3-hydroxy-5-oxohexanoyl-CoA:acetate CoA-transferase | Acetyl-CoA + 3-Hydroxy-5-oxohexanoate ⇌ Acetate + 3-Hydroxy-5-oxohexanoyl-CoA | cytosol | 2.8.3.8 | - | -

Subsystem: Aminobenzoate degradation